# Cardiolipin Biosynthesis CL(20:2(11Z,14Z)/16:0/22:5(4Z,7Z,10Z,13Z,16Z)/16:1(9Z)) (SMP0298808)

Organism: Mus musculus
Category: Metabolite Pathway / Metabolic

## Summary
Cardiolipin (CL) is an important component of the inner mitochondrial membrane where it constitutes about 20% of the total lipid composition. It is essential for the optimal function of numerous enzymes that are involved in mitochondrial energy metabolism (Wikipedia). Cardiolipin biosynthesis occurs mainly in the mitochondria, but there also exists an alternative synthesis route for CDP-diacylglycerol that takes place in the endoplasmic reticulum. This second route may supplement this pathway. All membrane-localized enzymes are coloured dark green in the image. First, dihydroxyacetone phosphate (or glycerone phosphate) from glycolysis is used by the cytosolic enzyme glycerol-3-phosphate dehydrogenase [NAD(+)] to synthesize sn-glycerol 3-phosphate. Second, the mitochondrial outer membrane enzyme glycerol-3-phosphate acyltransferase esterifies an acyl-group to the sn-1 position of sn-glycerol 3-phosphate to form 1-acyl-sn-glycerol 3-phosphate (lysophosphatidic acid or LPA). Third, the enzyme 1-acyl-sn-glycerol-3-phosphate acyltransferase converts LPA into phosphatidic acid (PA or 1,2-diacyl-sn-glycerol 3-phosphate) by esterifying an acyl-group to the sn-2 position of the glycerol backbone. PA is then transferred to the inner mitochondrial membrane to continue cardiolipin synthesis. Fourth, magnesium-dependent phosphatidate cytidylyltransferase catalyzes the conversion of PA into CDP-diacylglycerol. Fifth, CDP-diacylglycerol--glycerol-3-phosphate 3-phosphatidyltransferase synthesizes phosphatidylglycerophosphate (PGP). Sixth, phosphatidylglycerophosphatase and protein-tyrosine phosphatase dephosphorylates PGP to form phosphatidylglycerol (PG). Last, cardiolipin synthase catalyzes the synthesis of cardiolipin by transferring a phosphatidyl group from a second CDP-diacylglycerol to PG. It requires a divalent metal cation cofactor.

## Proteins
Glycerol-3-phosphate dehydrogenase [NAD(+)], cytoplasmic (Gpd1, P13707); Glycerol-3-phosphate dehydrogenase [NAD(+)], cytoplasmic (Gpd1, Q5DTS5); 1-Acyl-sn-glycerol-3-phosphate acyltransferase epsilon (Agpat5, Q9D1E8); 1-acyl-sn-glycerol-3-phosphate acyltransferase epsilon (Agpat5, Q8CGN6); Phosphatidate cytidylyltransferase 2 (Cds2, Q99L43); Phosphatidate cytidylyltransferase 2 (Cds2, Q6NSU1); CDP-diacylglycerol--glycerol-3-phosphate 3-phosphatidyltransferase, mitochondrial (Pgs1, Q8BHF7); CDP-diacylglycerol--glycerol-3-phosphate 3-phosphatidyltransferase, mitochondrial (Pgs1, Q8R4R7); Phosphatidylglycerophosphatase and protein-tyrosine phosphatase 1 (Ptpmt1, Q66GT5); Phosphatidylglycerophosphatase and protein-tyrosine phosphatase 1 (Ptpmt1, Q9D622); Glycerol-3-phosphate acyltransferase; Cardiolipin synthase

## Genes in the diagram
Gpam, Crls1

## Metabolites
CDP-DG(22:5(4Z,7Z,10Z,13Z,16Z)/16:1(9Z)); Coenzyme A; Cytidine monophosphate; Cytidine triphosphate; Dihydroxyacetone phosphate; Eicosadienoyl-CoA; Glycerol 3-phosphate; Hydrogen Ion; LysoPA(20:2(11Z,14Z)/0:0); NAD; NADH; PA(20:2(11Z,14Z)/16:0); PG(16:0/16:0); Phosphate; Pyrophosphate; Water

## Reactions among these elements
1. Dihydroxyacetone phosphate + NADH => Glycerol 3-phosphate + NAD; enzyme: Glycerol-3-phosphate dehydrogenase [NAD(+)], cytoplasmic (Gpd1)
2. Eicosadienoyl-CoA + Glycerol 3-phosphate => Coenzyme A + LysoPA(20:2(11Z,14Z)/0:0); enzyme: Glycerol-3-phosphate acyltransferase (Gpam)

## References
PMID 3027100, PMID 3755721, PMID 3015943, PMID 1721057, PMID 16682971, PMID 16141072